Mismatch repair - Rhodopseudomonas palustris HaA2
KEGG pathway rpb03430
Organism: Rhodopseudomonas palustris HaA2 (Prokaryotes > Bacteria > Alphaproteobacteria > Rhodopseudomonas)
Projected from a reference pathway through KEGG orthologs, so not all of it need apply to this organism.
Class: Genetic Information Processing > Replication and repair

[Genes]
- RPB_0528: DNA mismatch repair protein MutS [K03555]
- RPB_4176: DNA mismatch repair protein MutL [K03572]
- RPB_2023: ATP-dependent DNA helicase, Rep family [K03657; EC 5.6.2.4]
- RPB_2701: UvrD/REP helicase [K03657; EC 5.6.2.4]
- RPB_1859: Exodeoxyribonuclease VII large subunit [K03601; EC 3.1.11.6]
- RPB_4459: Exodeoxyribonuclease VII small subunit [K03602; EC 3.1.11.6]
- RPB_2962: exonuclease RecJ [K07462; EC 3.1.-.-]
- RPB_2713: single-strand binding protein [K03111]
- RPB_2601: DNA polymerase III, alpha subunit [K02337; EC 2.7.7.7]
- RPB_0002: DNA polymerase III, beta subunit [K02338; EC 2.7.7.7]
- RPB_0668: DNA polymerase III, subunits gamma and tau [K02343; EC 2.7.7.7]
- RPB_0387: DNA polymerase III, delta subunit [K02340; EC 2.7.7.7]
- RPB_2680: DNA polymerase III, delta prime subunit [K02341; EC 2.7.7.7]
- RPB_0398: DNA polymerase III, epsilon subunit [K02342; EC 2.7.7.7]
- RPB_2482: DNA polymerase III, chi subunit [K02339; EC 2.7.7.7]
- RPB_2008: DNA ligase, NAD-dependent [K01972; EC 6.5.1.2]
